One subsystem of metaCycRxns (SysBioChalmers/RAVEN), a genome-scale metabolic model of an organism or community that the file does not name: 3 reactions.

reaction | equation | compartment | EC | gene rule | PMID
RG-lyase | RG I + H2O -> 4-deoxy-4,5-unsaturated alpha-D-galactopyranosyluronate-[rhamnogalacturonan I oligosaccharide] + Rhamnogalacturonan-L-Rhamnose | several | 4.2.2.23 | - | -
YesX | 4-deoxy-4,5-unsaturated alpha-D-galactopyranosyluronate-[rhamnogalacturonan I oligosaccharide] -> 2-O-(4-deoxy-alpha-L-threo-hex-4-enopyranosyluronate)-alpha-L-rhamnopyranose + D-galacturonate-rhamnogalacturonan | several | 4.2.2.24 | - | -
2-O-(4-deoxy-beta-L-threo-hex-4-enopyranuronosyl)-alpha-L-rhamnopyranose hydrolase | 2-O-(4-deoxy-alpha-L-threo-hex-4-enopyranosyluronate)-alpha-L-rhamnopyranose + H2O -> 5-Dehydro-4-deoxy-D-glucuronate + L-Rhamnose | several | 3.2.1.172 | - | 15906318, 16781735, 16870154

Subsystem: rhamnogalacturonan type I degradation II (bacteria)